Terpenoid backbone biosynthesis in an organism or community that the file does not name
Subsystem of FNEB6-bin-4_model_KBase_model (celawson87/reverseEcology), a genome-scale metabolic model of an organism or community that the file does not name. It holds 12 reactions and 10 genes.
The model file names no subsystems; reactions are grouped by the subsystem or pathway that their identifiers have in BiGG, VMH, KEGG or MetaCyc, so a group may be only a fragment of its pathway.

1. dimethyallyl diphosphate:NADP+ oxidoreductase, EC 1.17.1.2
   NADPH + H+ + 1-Hydroxy-2-methyl-2-butenyl 4-diphosphate => H2O + NADP + DMAPP  (cytosol_0)
   Genes: FNEB6-bin-4.genome.CDS.4739

2. Isopentenyl-diphosphate delta3-delta2-isomerase, EC 5.3.3.2
   Isopentenyldiphosphate <=> DMAPP  (cytosol_0)
   Genes: FNEB6-bin-4.genome.CDS.2983

3. Dimethylallyl-diphosphate:isopentenyl-diphosphate, EC 2.5.1.1
   Isopentenyldiphosphate + DMAPP => PPi + H+ + Geranyldiphosphate  (cytosol_0)
   Genes: FNEB6-bin-4.genome.CDS.2984 or FNEB6-bin-4.genome.CDS.5131

4. Geranyl-diphosphate:isopentenyl-diphosphate geranyltrans-transferase, EC 2.5.1.10
   Isopentenyldiphosphate + Geranyldiphosphate => PPi + H+ + Farnesyldiphosphate  (cytosol_0)
   Genes: ((FNEB6-bin-4.genome.CDS.3791)) or ((FNEB6-bin-4.genome.CDS.2984 or FNEB6-bin-4.genome.CDS.5131))

5. trans trans Farnesyl diphosphate isopentenyl diphosphate farnesyltranstransferase, EC 2.5.1.29
   Isopentenyldiphosphate + Farnesyldiphosphate => PPi + H+ + Geranylgeranyl diphosphate  (cytosol_0)
   Genes: ((FNEB6-bin-4.genome.CDS.3791)) or ((FNEB6-bin-4.genome.CDS.5131 or FNEB6-bin-4.genome.CDS.2984)) or ((FNEB6-bin-4.genome.CDS.2985))

6. 1-Deoxy-D-xylulose-5-phosphate isomeroreductase, EC 1.1.1.267
   NADP + 2-C-methyl-D-erythritol4-phosphate <=> NADPH + H+ + 1-deoxy-D-xylulose5-phosphate  (cytosol_0)
   Genes: FNEB6-bin-4.genome.CDS.4156

7. ATP 4 Cytidine 5 diphospho 2 C methyl D erythritol 2 phosphotransferase, EC 2.7.1.148
   ATP + 4--cytidine5-diphospho-2-C-methyl-D-erythritol <=> ADP + H+ + 2-phospho-4--cytidine5-diphospho-2-C-methyl-D-erythritol  (cytosol_0)
   Genes: FNEB6-bin-4.genome.CDS.3697

8. 2 Phospho 4 cytidine 5 diphospho 2 C methyl D erythritol CMP lyase cyclizing, EC 4.6.1.12
   2-phospho-4--cytidine5-diphospho-2-C-methyl-D-erythritol <=> CMP + 2-C-methyl-D-erythritol2-4-cyclodiphosphate  (cytosol_0)
   Genes: FNEB6-bin-4.genome.CDS.683

9. 1-hydroxy-2-methyl-2-(E)-butenyl 4-diphosphate reductase (dmpp), EC 1.17.1.2
   NADH + H+ + 1-Hydroxy-2-methyl-2-butenyl 4-diphosphate => H2O + NAD + DMAPP  (cytosol_0)
   Genes: FNEB6-bin-4.genome.CDS.4739

10. ATP:(R)-mevalonate 5-phosphotransferase, EC 2.7.1.36
   ATP + Mevalonic acid <=> ADP + H+ + 5-phosphomevalonate  (cytosol_0)
   Genes: FNEB6-bin-4.genome.CDS.4147

11. isopentenyl diphosphate NAD oxidoreductase, EC 1.17.1.2
   NADH + H+ + 1-Hydroxy-2-methyl-2-butenyl 4-diphosphate => H2O + NAD + Isopentenyldiphosphate  (cytosol_0)
   Genes: FNEB6-bin-4.genome.CDS.4739

12. isopentenyl-diphosphate:NAD(P)+ oxidoreductase, EC 1.17.1.2
   NADPH + H+ + 1-Hydroxy-2-methyl-2-butenyl 4-diphosphate => H2O + NADP + Isopentenyldiphosphate  (cytosol_0)
   Genes: FNEB6-bin-4.genome.CDS.4739

Genes: FNEB6-bin-4.genome.CDS.4739, FNEB6-bin-4.genome.CDS.3791, FNEB6-bin-4.genome.CDS.5131, FNEB6-bin-4.genome.CDS.2984, FNEB6-bin-4.genome.CDS.2985, FNEB6-bin-4.genome.CDS.4156, FNEB6-bin-4.genome.CDS.2983, FNEB6-bin-4.genome.CDS.683, FNEB6-bin-4.genome.CDS.3697, FNEB6-bin-4.genome.CDS.4147